# Selenocompound metabolism - Francisella philomiragia O#319-029
KEGG pathway fpi00450
Organism: Francisella philomiragia O#319-029 (Prokaryotes > Bacteria > other Gammaproteobacteria > Francisella)
Derived from the reference map by orthology, which does not show that the pathway is active here.
Class: Metabolism > Metabolism of other amino acids

[Reactions]
* L-Selenocysteine => L-Alanine + Hydrogen selenide. L-Selenocysteine + Reduced acceptor <=> Hydrogen selenide + L-Alanine + Acceptor (R03599, EC 4.4.1.16). Catalysed by cysteine desulfurase / selenocysteine lyase: sufS (BF30_300).
* L-Selenomethionine => Selenomethionyl-tRNA(Met). ATP + L-Selenomethionine + tRNA(Met) <=> AMP + Diphosphate + Selenomethionyl-tRNA(Met) (R04773, EC 6.1.1.10). Catalysed by methionyl-tRNA synthetase: metG (BF30_566).
* Selenite => Hydrogen selenide. Hydrogen selenide + 3 NADP+ + 3 H2O <=> Selenite + 3 NADPH + 5 H+ (R03596, EC 1.8.1.9). Catalysed by thioredoxin reductase (NADPH): trxB (BF30_434).
* Methylselenic acid => Methaneselenol. 2 NADPH + 2 H+ + Methylselenic acid <=> 2 NADP+ + 2 H2O + Methaneselenol (R09372, EC 1.8.1.9). Catalysed by thioredoxin reductase (NADPH): trxB.
